Brevibacterium_linens_Metacyc (JunGeng/Microbiota-D3): L-arginine biosynthesis II (acetyl cycle)
Organism: Brevibacterium linens
4 reactions and 5 genes.

reaction | equation | compartment | EC | gene rule | PMID
ARGSUCCINLYA-RXN: argininosuccinate lyase;argininosuccinase | L-arginino-succinate ⇌ L-arginine + fumarate | system | 4.3.2.1 | WP_062861867.1 | -
ACETYLORNTRANSAM-RXN: acetylornithine aminotransferase;acetylornithine transaminase;N-acetylornithine aminotransferase | 2-oxoglutarate + N-acetyl-L-ornithine ⇌ N-acetyl-L-glutamate 5-semialdehyde + L-glutamate | system | 2.6.1.11 | WP_062861870.1 | -
CARBPSYN-RXN: carbamoyl phosphate synthase;carbamoyl-phosphate synthetase;carbamoyl phosphate synthetase;glutamine-dependent carbamoyl-phosphate synthase;carbamoyl-phosphate synthase (glutamine-hydrolysing) | 2 ATP + L-glutamine + hydrogencarbonate + H2O → 2 ADP + carbamoyl phosphate + L-glutamate + 2 H+ + phosphate | system | 6.3.5.5 | WP_062861726.1 or WP_062861727.1 | -
ORNCARBAMTRANSFER-RXN: L-ornithine carbamoyltransferase;ornithine carbamoyltransferase, catabolic | carbamoyl phosphate + L-ornithine ⇌ L-citrulline + H+ + phosphate | system | 2.1.3.3 | WP_062861869.1 | -